Pathway: Metabolic pathways - Aliivibrio wodanis (part 2 of 8)
KEGG pathway awd01100
Organism: Aliivibrio wodanis (Prokaryotes > Bacteria > other Gammaproteobacteria > Aliivibrio)
The steps and any description are KEGG's general ones. This genome's genes are matched to them by orthology.

## Citrate cycle (TCA cycle, Krebs cycle) (module M00009, complete in this genome)
4) 2-Oxoglutarate + Enzyme N6-(lipoyl)lysine => [Dihydrolipoyllysine-residue succinyltransferase] S-succinyldihydrolipoyllysine. 2-Oxoglutarate + Thiamin diphosphate <=> 3-Carboxy-1-hydroxypropyl-ThPP + CO2 (R00621, EC 1.2.4.2). Catalysed by 2-oxoglutarate dehydrogenase E1 component: sucA (AWOD_I_0790). Then: 3-Carboxy-1-hydroxypropyl-ThPP + Enzyme N6-(lipoyl)lysine <=> [Dihydrolipoyllysine-residue succinyltransferase] S-succinyldihydrolipoyllysine + Thiamin diphosphate (R03316, EC 1.2.4.2). Catalysed by 2-oxoglutarate dehydrogenase E1 component: sucA. Alternatively: 2-Oxoglutarate + Enzyme N6-(lipoyl)lysine <=> [Dihydrolipoyllysine-residue succinyltransferase] S-succinyldihydrolipoyllysine + CO2 (R01700, EC 1.2.4.2). Catalysed by 2-oxoglutarate dehydrogenase E1 component: sucA.
5) [Dihydrolipoyllysine-residue succinyltransferase] S-succinyldihydrolipoyllysine => Succinyl-CoA + Enzyme N6-(dihydrolipoyl)lysine. Succinyl-CoA + Enzyme N6-(dihydrolipoyl)lysine <=> CoA + [Dihydrolipoyllysine-residue succinyltransferase] S-succinyldihydrolipoyllysine (R02570, EC 2.3.1.61). Catalysed by 2-oxoglutarate dehydrogenase E2 component (dihydrolipoamide succinyltransferase): sucB (AWOD_I_0791).
6) Enzyme N6-(dihydrolipoyl)lysine <=> Enzyme N6-(lipoyl)lysine. Enzyme N6-(dihydrolipoyl)lysine + NAD+ <=> Enzyme N6-(lipoyl)lysine + NADH + H+ (R07618, EC 1.8.1.4). Catalysed by dihydrolipoyl dehydrogenase: AWOD_I_0299, lpdA (AWOD_I_0418).
7) Succinyl-CoA <=> Succinate. ATP + Succinate + CoA <=> ADP + Orthophosphate + Succinyl-CoA (R00405, EC 6.2.1.5). Catalysed by succinyl-CoA synthetase alpha subunit: sucD (AWOD_I_0793); succinyl-CoA synthetase beta subunit: sucC (AWOD_I_0792).
8) Succinate <=> Fumarate. Quinone + Succinate <=> Hydroquinone + Fumarate (R02164, EC 1.3.5.1). Catalysed by succinate dehydrogenase flavoprotein subunit: sdhA (AWOD_I_0788); succinate dehydrogenase iron-sulfur subunit: sdhB (AWOD_I_0789); succinate dehydrogenase cytochrome b subunit: sdhC (AWOD_I_0786); succinate dehydrogenase membrane anchor subunit: sdhD (AWOD_I_0787); succinate dehydrogenase flavoprotein subunit: AWOD_I_0266; succinate dehydrogenase iron-sulfur subunit: frdB (AWOD_I_0265); succinate dehydrogenase subunit C: frdC (AWOD_I_0264); succinate dehydrogenase subunit D: frdD (AWOD_I_0263).
9) Fumarate <=> (S)-Malate. (S)-Malate <=> Fumarate + H2O (R01082, EC 4.2.1.2). Catalysed by fumarate hydratase, class I: AWOD_I_1168.
10) (S)-Malate <=> Oxaloacetate. (S)-Malate + NAD+ <=> Oxaloacetate + NADH + H+ (R00342, EC 1.1.1.37). Catalysed by malate dehydrogenase: mdh (AWOD_I_2402).

## Heme biosynthesis, plants and bacteria, glutamate => heme (module M00121, complete in this genome)
1) L-Glutamate <=> L-Glutamyl-tRNA(Glu). tRNA(Glu) + L-Glutamate + ATP <=> L-Glutamyl-tRNA(Glu) + Diphosphate + AMP (R05578, EC 6.1.1.17). Catalysed by glutamyl-tRNA synthetase: gltX (AWOD_I_2005).
2) L-Glutamyl-tRNA(Glu) <=> (S)-4-Amino-5-oxopentanoate. L-Glutamyl-tRNA(Glu) + NADPH + H+ <=> (S)-4-Amino-5-oxopentanoate + tRNA(Glu) + NADP+ (R04109, EC 1.2.1.70). Catalysed by glutamyl-tRNA reductase: hemA (AWOD_I_0737).
3) (S)-4-Amino-5-oxopentanoate <=> 5-Aminolevulinate. 5-Aminolevulinate <=> (S)-4-Amino-5-oxopentanoate (R02272, EC 5.4.3.8). Catalysed by glutamate-1-semialdehyde 2,1-aminomutase: hemL (AWOD_I_0460).
4) 5-Aminolevulinate <=> Porphobilinogen. 2 5-Aminolevulinate <=> Porphobilinogen + 2 H2O (R00036, EC 4.2.1.24). Catalysed by porphobilinogen synthase: hemB (AWOD_I_0056).
5) Porphobilinogen <=> Hydroxymethylbilane. 4 Porphobilinogen + H2O <=> Hydroxymethylbilane + 4 Ammonia (R00084, EC 2.5.1.61). Catalysed by hydroxymethylbilane synthase: hemC (AWOD_I_0068).
6) Hydroxymethylbilane <=> Uroporphyrinogen III. Hydroxymethylbilane <=> Uroporphyrinogen III + H2O (R03165, EC 4.2.1.75). Catalysed by uroporphyrinogen-III synthase: hemD (AWOD_I_0067).
7) Uroporphyrinogen III <=> Coproporphyrinogen III. Uroporphyrinogen III <=> Coproporphyrinogen III + 4 CO2 (R03197, EC 4.1.1.37). Catalysed by uroporphyrinogen decarboxylase: hemE (AWOD_I_2497).
8) Coproporphyrinogen III <=> Protoporphyrinogen IX. Coproporphyrinogen III + Oxygen <=> Protoporphyrinogen IX + 2 CO2 + 2 H2O (R03220, EC 1.3.3.3). Catalysed by coproporphyrinogen III oxidase: AWOD_II_0579. Alternatively: Coproporphyrinogen III + 2 S-Adenosyl-L-methionine <=> Protoporphyrinogen IX + 2 CO2 + 2 L-Methionine + 2 5'-Deoxyadenosine (R06895, EC 1.3.98.3). Catalysed by oxygen-independent coproporphyrinogen III oxidase: hemN (AWOD_I_0081).
9) Protoporphyrinogen IX <=> Protoporphyrin. Protoporphyrinogen IX + 3 Quinone <=> Protoporphyrin + 3 Hydroquinone (R09489, EC 1.3.5.3). Catalysed by menaquinone-dependent protoporphyrinogen oxidase: hemG (AWOD_I_0028).
10) Protoporphyrin <=> Heme. Protoporphyrin + Fe2+ <=> Heme + 2 H+ (R00310, EC 4.98.1.1). Catalysed by protoporphyrin/coproporphyrin ferrochelatase: hemH (AWOD_I_0761).

## Histidine biosynthesis, PRPP => histidine (module M00026, complete in this genome)
1) 5-Phospho-alpha-D-ribose 1-diphosphate <=> 1-(5-Phospho-D-ribosyl)-ATP. 1-(5-Phospho-D-ribosyl)-ATP + Diphosphate <=> ATP + 5-Phospho-alpha-D-ribose 1-diphosphate (R01071, EC 2.4.2.17). Catalysed by ATP phosphoribosyltransferase: hisG (AWOD_I_1003).
2) 1-(5-Phospho-D-ribosyl)-ATP <=> Phosphoribosyl-AMP. 1-(5-Phospho-D-ribosyl)-ATP + H2O <=> Phosphoribosyl-AMP + Diphosphate (R04035, EC 3.6.1.31). Catalysed by phosphoribosyl-AMP cyclohydrolase / phosphoribosyl-ATP pyrophosphohydrolase: hisI (AWOD_I_1011).
3) Phosphoribosyl-AMP <=> 5-(5-Phospho-D-ribosylaminoformimino)-1-(5-phosphoribosyl)-imidazole-4-carboxamide. Phosphoribosyl-AMP + H2O <=> 5-(5-Phospho-D-ribosylaminoformimino)-1-(5-phosphoribosyl)-imidazole-4-carboxamide (R04037, EC 3.5.4.19). Catalysed by phosphoribosyl-AMP cyclohydrolase / phosphoribosyl-ATP pyrophosphohydrolase: hisI.
4) 5-(5-Phospho-D-ribosylaminoformimino)-1-(5-phosphoribosyl)-imidazole-4-carboxamide <=> N-(5'-Phospho-D-1'-ribulosylformimino)-5-amino-1-(5''-phospho-D-ribosyl)-4-imidazolecarboxamide (R04640, EC 5.3.1.16). Catalysed by phosphoribosylformimino-5-aminoimidazole carboxamide ribotide isomerase: hisA (AWOD_I_1008).
5) N-(5'-Phospho-D-1'-ribulosylformimino)-5-amino-1-(5''-phospho-D-ribosyl)-4-imidazolecarboxamide <=> D-erythro-1-(Imidazol-4-yl)glycerol 3-phosphate. N-(5'-Phospho-D-1'-ribulosylformimino)-5-amino-1-(5''-phospho-D-ribosyl)-4-imidazolecarboxamide + L-Glutamine <=> D-erythro-1-(Imidazol-4-yl)glycerol 3-phosphate + 1-(5'-Phosphoribosyl)-5-amino-4-imidazolecarboxamide + L-Glutamate (R04558, EC 4.3.2.10). Catalysed by imidazole glycerol-phosphate synthase subunit HisF: hisF (AWOD_I_1010); imidazole glycerol-phosphate synthase subunit HisH: hisH (AWOD_I_1007).
6) D-erythro-1-(Imidazol-4-yl)glycerol 3-phosphate <=> 3-(Imidazol-4-yl)-2-oxopropyl phosphate. D-erythro-1-(Imidazol-4-yl)glycerol 3-phosphate <=> 3-(Imidazol-4-yl)-2-oxopropyl phosphate + H2O (R03457, EC 4.2.1.19). Catalysed by imidazoleglycerol-phosphate dehydratase / histidinol-phosphatase: hisB (AWOD_I_1006).
7) 3-(Imidazol-4-yl)-2-oxopropyl phosphate <=> L-Histidinol phosphate. L-Histidinol phosphate + 2-Oxoglutarate <=> 3-(Imidazol-4-yl)-2-oxopropyl phosphate + L-Glutamate (R03243, EC 2.6.1.9). Catalysed by histidinol-phosphate aminotransferase: hisC (AWOD_I_1005).
8) L-Histidinol phosphate <=> L-Histidinol. L-Histidinol phosphate + H2O <=> L-Histidinol + Orthophosphate (R03013, EC 3.1.3.15). Catalysed by imidazoleglycerol-phosphate dehydratase / histidinol-phosphatase: hisB.
9) L-Histidinol <=> L-Histidinal. L-Histidinol + NAD+ <=> L-Histidinal + NADH + H+ (R03012, EC 1.1.1.23). Catalysed by histidinol dehydrogenase: hisD (AWOD_I_1004).
10) L-Histidinal <=> L-Histidine. L-Histidinal + H2O + NAD+ <=> L-Histidine + NADH + H+ (R01163, EC 1.1.1.23). Catalysed by histidinol dehydrogenase: hisD.

## Lysine biosynthesis, succinyl-DAP pathway, aspartate => lysine (module M00016, complete in this genome)
1) L-Aspartate <=> 4-Phospho-L-aspartate. ATP + L-Aspartate <=> ADP + 4-Phospho-L-aspartate (R00480, EC 2.7.2.4). Catalysed by aspartate kinase: AWOD_II_1285, lysC (AWOD_I_0514), lysC (AWOD_I_2335); bifunctional aspartokinase / homoserine dehydrogenase 1: thrA (AWOD_I_2198); bifunctional aspartokinase / homoserine dehydrogenase 2: metL (AWOD_I_0336).
2) 4-Phospho-L-aspartate <=> L-Aspartate 4-semialdehyde. L-Aspartate 4-semialdehyde + Orthophosphate + NADP+ <=> 4-Phospho-L-aspartate + NADPH + H+ (R02291, EC 1.2.1.11). Catalysed by aspartate-semialdehyde dehydrogenase: AWOD_I_1767, asd (AWOD_I_1816).
3) L-Aspartate 4-semialdehyde <=> (2S,4S)-4-Hydroxy-2,3,4,5-tetrahydrodipicolinate. L-Aspartate 4-semialdehyde + Pyruvate <=> (2S,4S)-4-Hydroxy-2,3,4,5-tetrahydrodipicolinate + H2O (R10147, EC 4.3.3.7). Catalysed by 4-hydroxy-tetrahydrodipicolinate synthase: dapA (AWOD_I_2036).
4) (2S,4S)-4-Hydroxy-2,3,4,5-tetrahydrodipicolinate <=> 2,3,4,5-Tetrahydrodipicolinate. 2,3,4,5-Tetrahydrodipicolinate + NAD+ + H2O <=> (2S,4S)-4-Hydroxy-2,3,4,5-tetrahydrodipicolinate + NADH + H+ (R04198, EC 1.17.1.8). Catalysed by 4-hydroxy-tetrahydrodipicolinate reductase: dapB (AWOD_I_2209). Alternatively: 2,3,4,5-Tetrahydrodipicolinate + NADP+ + H2O <=> (2S,4S)-4-Hydroxy-2,3,4,5-tetrahydrodipicolinate + NADPH + H+ (R04199, EC 1.17.1.8). Catalysed by 4-hydroxy-tetrahydrodipicolinate reductase: dapB.
5) 2,3,4,5-Tetrahydrodipicolinate <=> N-Succinyl-2-L-amino-6-oxoheptanedioate. Succinyl-CoA + 2,3,4,5-Tetrahydrodipicolinate + H2O <=> CoA + N-Succinyl-2-L-amino-6-oxoheptanedioate (R04365, EC 2.3.1.117). Catalysed by 2,3,4,5-tetrahydropyridine-2,6-dicarboxylate N-succinyltransferase: dapD (AWOD_I_0558).
6) N-Succinyl-2-L-amino-6-oxoheptanedioate <=> N-Succinyl-LL-2,6-diaminoheptanedioate. N-Succinyl-LL-2,6-diaminoheptanedioate + 2-Oxoglutarate <=> N-Succinyl-2-L-amino-6-oxoheptanedioate + L-Glutamate (R04475, EC 2.6.1.17). Catalysed by acetylornithine/N-succinyldiaminopimelate aminotransferase: aruC (AWOD_I_0316).
7) N-Succinyl-LL-2,6-diaminoheptanedioate <=> LL-2,6-Diaminoheptanedioate. N-Succinyl-LL-2,6-diaminoheptanedioate + H2O <=> Succinate + LL-2,6-Diaminoheptanedioate (R02734, EC 3.5.1.18). Catalysed by succinyl-diaminopimelate desuccinylase: dapE (AWOD_I_2032).
8) LL-2,6-Diaminoheptanedioate <=> meso-2,6-Diaminoheptanedioate (R02735, EC 5.1.1.7). Catalysed by diaminopimelate epimerase: dapF (AWOD_I_2568).
9) meso-2,6-Diaminoheptanedioate <=> L-Lysine. meso-2,6-Diaminoheptanedioate <=> L-Lysine + CO2 (R00451, EC 4.1.1.20). Catalysed by diaminopimelate decarboxylase: pvsE (AWOD_I_1563), lysA (AWOD_I_2569).

## Methionine biosynthesis, aspartate => homoserine => methionine (module M00017, complete in this genome)
1) L-Aspartate <=> 4-Phospho-L-aspartate. Reaction R00480 (AWOD_II_1285, lysC, thrA, metL), as in step 1 of module M00016.
2) 4-Phospho-L-aspartate <=> L-Aspartate 4-semialdehyde. Reaction R02291 (AWOD_I_1767, asd), as in step 2 of module M00016.
3) L-Aspartate 4-semialdehyde <=> L-Homoserine. L-Homoserine + NAD+ <=> L-Aspartate 4-semialdehyde + NADH + H+ (R01773, EC 1.1.1.3). Catalysed by bifunctional aspartokinase / homoserine dehydrogenase 1: thrA; bifunctional aspartokinase / homoserine dehydrogenase 2: metL. Alternatively: L-Homoserine + NADP+ <=> L-Aspartate 4-semialdehyde + NADPH + H+ (R01775, EC 1.1.1.3). Catalysed by bifunctional aspartokinase / homoserine dehydrogenase 1: thrA; bifunctional aspartokinase / homoserine dehydrogenase 2: metL.
4) L-Homoserine <=> O-Succinyl-L-homoserine. Succinyl-CoA + L-Homoserine <=> CoA + O-Succinyl-L-homoserine (R01777, EC 2.3.1.46). Catalysed by homoserine O-succinyltransferase/O-acetyltransferase: metA (AWOD_I_2140).
5) O-Succinyl-L-homoserine <=> L-Cystathionine. O-Succinyl-L-homoserine + L-Cysteine <=> L-Cystathionine + Succinate (R03260, EC 2.5.1.48). Catalysed by cystathionine gamma-synthase: metB (AWOD_I_0335).
6) From the product of step 3: L-Homoserine <=> O-Phospho-L-homoserine. ATP + L-Homoserine <=> ADP + O-Phospho-L-homoserine (R01771, EC 2.7.1.39). Catalysed by homoserine kinase: thrB (AWOD_I_2197).
7) O-Phospho-L-homoserine <=> L-Cystathionine. Reaction R13363. No gene is listed for this step.
8) L-Cystathionine <=> L-Homocysteine. L-Cystathionine + H2O <=> L-Homocysteine + Ammonia + Pyruvate (R01286, EC 4.4.1.13). Catalysed by cysteine-S-conjugate beta-lyase: metC (AWOD_I_1173).
9) L-Homocysteine <=> L-Methionine. 5-Methyltetrahydrofolate + L-Homocysteine <=> Tetrahydrofolate + L-Methionine (R00946, EC 2.1.1.13). Catalysed by 5-methyltetrahydrofolate--homocysteine methyltransferase: metH (AWOD_I_2336). Alternatively: 5-Methyltetrahydropteroyltri-L-glutamate + L-Homocysteine <=> Tetrahydropteroyltri-L-glutamate + L-Methionine (R04405, EC 2.1.1.14). Catalysed by 5-methyltetrahydropteroyltriglutamate--homocysteine methyltransferase: metE (AWOD_I_1844).

## Menaquinone biosynthesis, chorismate (+ polyprenyl-PP) => menaquinol (module M00116, complete in this genome)
1) Chorismate <=> Isochorismate (R01717, EC 5.4.4.2). Catalysed by menaquinone-specific isochorismate synthase: menF (AWOD_I_1791).
2) Isochorismate <=> 2-Succinyl-5-enolpyruvyl-6-hydroxy-3-cyclohexene-1-carboxylate. Isochorismate + 2-Oxoglutarate <=> 2-Succinyl-5-enolpyruvyl-6-hydroxy-3-cyclohexene-1-carboxylate + CO2 (R08165, EC 2.2.1.9). Catalysed by 2-succinyl-5-enolpyruvyl-6-hydroxy-3-cyclohexene-1-carboxylate synthase: menD (AWOD_I_1790).
3) 2-Succinyl-5-enolpyruvyl-6-hydroxy-3-cyclohexene-1-carboxylate <=> (1R,6R)-6-Hydroxy-2-succinylcyclohexa-2,4-diene-1-carboxylate. 2-Succinyl-5-enolpyruvyl-6-hydroxy-3-cyclohexene-1-carboxylate <=> (1R,6R)-6-Hydroxy-2-succinylcyclohexa-2,4-diene-1-carboxylate + Pyruvate (R08166, EC 4.2.99.20). Catalysed by 2-succinyl-6-hydroxy-2,4-cyclohexadiene-1-carboxylate synthase: AWOD_I_1789.
4) (1R,6R)-6-Hydroxy-2-succinylcyclohexa-2,4-diene-1-carboxylate <=> 2-Succinylbenzoate. 2-Succinylbenzoate + H2O <=> (1R,6R)-6-Hydroxy-2-succinylcyclohexa-2,4-diene-1-carboxylate (R04031, EC 4.2.1.113). Catalysed by o-succinylbenzoate synthase: menC (AWOD_I_1787).
5) 2-Succinylbenzoate <=> 2-Succinylbenzoyl-CoA. ATP + 2-Succinylbenzoate + CoA <=> AMP + Diphosphate + 2-Succinylbenzoyl-CoA (R04030, EC 6.2.1.26). Catalysed by o-succinylbenzoate---CoA ligase: menE (AWOD_I_1786).
6) 2-Succinylbenzoyl-CoA <=> 1,4-Dihydroxy-2-naphthoyl-CoA. 2-Succinylbenzoyl-CoA <=> 1,4-Dihydroxy-2-naphthoyl-CoA + H2O (R07263, EC 4.1.3.36). Catalysed by naphthoate synthase: menB (AWOD_I_1788).
7) 1,4-Dihydroxy-2-naphthoyl-CoA <=> 1,4-Dihydroxy-2-naphthoate. 1,4-Dihydroxy-2-naphthoyl-CoA + H2O <=> 1,4-Dihydroxy-2-naphthoate + CoA (R07262, EC 3.1.2.28). Catalysed by 1,4-dihydroxy-2-naphthoyl-CoA hydrolase: AWOD_II_0495.
8) 1,4-Dihydroxy-2-naphthoate + all-trans-Polyprenyl diphosphate <=> Demethylmenaquinol. all-trans-Polyprenyl diphosphate + 1,4-Dihydroxy-2-naphthoate <=> Demethylmenaquinol + Diphosphate + CO2 (R10757, EC 2.5.1.74). Catalysed by 1,4-dihydroxy-2-naphthoate polyprenyltransferase: menA (AWOD_I_2462).
9) Demethylmenaquinol <=> Menaquinol. Demethylmenaquinol + S-Adenosyl-L-methionine <=> Menaquinol + S-Adenosyl-L-homocysteine (R09736, EC 2.1.1.163). Catalysed by demethylmenaquinone methyltransferase / 2-methoxy-6-polyprenyl-1,4-benzoquinol methylase: ubiE (AWOD_I_0045).

## Ubiquinone biosynthesis, prokaryotes, chorismate (+ polyprenyl-PP) => ubiquinol (module M00117, complete in this genome)
1) Chorismate <=> 4-Hydroxybenzoate. 4-Hydroxybenzoate + Pyruvate <=> Chorismate (R01302, EC 4.1.3.40). Catalysed by chorismate lyase: ubiC (AWOD_I_2529).
2) 4-Hydroxybenzoate + all-trans-Polyprenyl diphosphate <=> 4-Hydroxy-3-polyprenylbenzoate. all-trans-Polyprenyl diphosphate + 4-Hydroxybenzoate <=> 4-Hydroxy-3-polyprenylbenzoate + Diphosphate (R05000, EC 2.5.1.39). Catalysed by 4-hydroxybenzoate polyprenyltransferase: ubiA (AWOD_I_2528).
3) 4-Hydroxy-3-polyprenylbenzoate <=> 2-Polyprenylphenol. 2-Polyprenylphenol + CO2 <=> 4-Hydroxy-3-polyprenylbenzoate (R04985, EC 4.1.1.98). Catalysed by 4-hydroxy-3-polyprenylbenzoate decarboxylase: ubiD (AWOD_I_0062); flavin prenyltransferase: AWOD_I_2412.
4) 2-Polyprenylphenol <=> 2-Polyprenyl-6-hydroxyphenol. 2-Polyprenylphenol + NADPH + H+ + Oxygen <=> 2-Polyprenyl-6-hydroxyphenol + NADP+ + H2O (R08768, EC 1.14.13.240). Catalysed by 2-polyprenylphenol 6-hydroxylase: AWOD_I_2181.
5) 2-Polyprenyl-6-hydroxyphenol <=> 2-Polyprenyl-6-methoxyphenol. 2-Polyprenyl-6-hydroxyphenol + S-Adenosyl-L-methionine <=> 2-Polyprenyl-6-methoxyphenol + S-Adenosyl-L-homocysteine (R08769, EC 2.1.1.222). Catalysed by 2-polyprenyl-6-hydroxyphenyl methylase / 3-demethylubiquinone-9 3-methyltransferase: ubiG (AWOD_I_1516).
6) 2-Polyprenyl-6-methoxyphenol <=> 2-Methoxy-6-all-trans-polyprenyl-1,4-benzoquinol. 2-Polyprenyl-6-methoxyphenol + Oxygen <=> 2-Methoxy-6-all-trans-polyprenyl-1,4-benzoquinol + H2O (R12658, EC 1.14.13.-). Catalysed by 2-octaprenyl-6-methoxyphenol hydroxylase: ubiH (AWOD_I_2182).
7) 2-Methoxy-6-all-trans-polyprenyl-1,4-benzoquinol <=> 5-Methoxy-2-methyl-3-(all-trans-polyprenyl)benzene-1,4-diol. S-Adenosyl-L-methionine + 2-Methoxy-6-all-trans-polyprenyl-1,4-benzoquinol <=> S-Adenosyl-L-homocysteine + 5-Methoxy-2-methyl-3-(all-trans-polyprenyl)benzene-1,4-diol (R09737, EC 2.1.1.201). Catalysed by demethylmenaquinone methyltransferase / 2-methoxy-6-polyprenyl-1,4-benzoquinol methylase: ubiE.
8) 5-Methoxy-2-methyl-3-(all-trans-polyprenyl)benzene-1,4-diol <=> 3-Demethylubiquinol. 5-Methoxy-2-methyl-3-(all-trans-polyprenyl)benzene-1,4-diol + Reduced acceptor + Oxygen <=> 3-Demethylubiquinol + Acceptor + H2O (R12067, EC 1.14.99.60). Catalysed by 3-demethoxyubiquinol 3-hydroxylase: ubiF (AWOD_I_0731).
9) 3-Demethylubiquinol <=> Ubiquinol. S-Adenosyl-L-methionine + 3-Demethylubiquinol <=> S-Adenosyl-L-homocysteine + Ubiquinol (R12657, EC 2.1.1.64). Catalysed by 2-polyprenyl-6-hydroxyphenyl methylase / 3-demethylubiquinone-9 3-methyltransferase: ubiG.

## C5 isoprenoid biosynthesis, non-mevalonate pathway (module M00096, complete in this genome)
1) D-Glyceraldehyde 3-phosphate + Pyruvate <=> 1-Deoxy-D-xylulose 5-phosphate. Pyruvate + D-Glyceraldehyde 3-phosphate <=> 1-Deoxy-D-xylulose 5-phosphate + CO2 (R05636, EC 2.2.1.7). Catalysed by 1-deoxy-D-xylulose-5-phosphate synthase: dxs (AWOD_I_0680).
2) 1-Deoxy-D-xylulose 5-phosphate <=> 2-C-Methyl-D-erythritol 4-phosphate. 2-C-Methyl-D-erythritol 4-phosphate + NADP+ <=> 1-Deoxy-D-xylulose 5-phosphate + NADPH + H+ (R05688, EC 1.1.1.267). Catalysed by 1-deoxy-D-xylulose-5-phosphate reductoisomerase: dxr (AWOD_I_2074).
3) 2-C-Methyl-D-erythritol 4-phosphate <=> 4-(Cytidine 5'-diphospho)-2-C-methyl-D-erythritol. 2-C-Methyl-D-erythritol 4-phosphate + CTP <=> 4-(Cytidine 5'-diphospho)-2-C-methyl-D-erythritol + Diphosphate (R05633, EC 2.7.7.60). Catalysed by 2-C-methyl-D-erythritol 4-phosphate cytidylyltransferase: ispD (AWOD_I_2153).
4) 4-(Cytidine 5'-diphospho)-2-C-methyl-D-erythritol <=> 2-Phospho-4-(cytidine 5'-diphospho)-2-C-methyl-D-erythritol. 4-(Cytidine 5'-diphospho)-2-C-methyl-D-erythritol + ATP <=> 2-Phospho-4-(cytidine 5'-diphospho)-2-C-methyl-D-erythritol + ADP (R05634, EC 2.7.1.148). Catalysed by 4-diphosphocytidyl-2-C-methyl-D-erythritol kinase: ispE (AWOD_I_0735).
5) 2-Phospho-4-(cytidine 5'-diphospho)-2-C-methyl-D-erythritol <=> 2-C-Methyl-D-erythritol 2,4-cyclodiphosphate. 2-Phospho-4-(cytidine 5'-diphospho)-2-C-methyl-D-erythritol <=> 2-C-Methyl-D-erythritol 2,4-cyclodiphosphate + CMP (R05637, EC 4.6.1.12). Catalysed by 2-C-methyl-D-erythritol 2,4-cyclodiphosphate synthase: ispF (AWOD_I_2152).
6) 2-C-Methyl-D-erythritol 2,4-cyclodiphosphate <=> 1-Hydroxy-2-methyl-2-butenyl 4-diphosphate. 2-C-Methyl-D-erythritol 2,4-cyclodiphosphate + 2 Reduced ferredoxin <=> 1-Hydroxy-2-methyl-2-butenyl 4-diphosphate + H2O + 2 Oxidized ferredoxin (R08689, EC 1.17.7.1). Catalysed by (E)-4-hydroxy-3-methylbut-2-enyl-diphosphate synthase: ispG (AWOD_I_0604). Alternatively: 1-Hydroxy-2-methyl-2-butenyl 4-diphosphate + H2O + Oxidized flavodoxin <=> 2-C-Methyl-D-erythritol 2,4-cyclodiphosphate + Reduced flavodoxin (R10859, EC 1.17.7.3). Catalysed by (E)-4-hydroxy-3-methylbut-2-enyl-diphosphate synthase: ispG.
7) 1-Hydroxy-2-methyl-2-butenyl 4-diphosphate <=> Isopentenyl diphosphate. 1-Hydroxy-2-methyl-2-butenyl 4-diphosphate + 2 Reduced ferredoxin + 2 H+ <=> Isopentenyl diphosphate + 2 Oxidized ferredoxin + H2O (R05884, EC 1.17.7.4). Catalysed by 4-hydroxy-3-methylbut-2-en-1-yl diphosphate reductase: ispH (AWOD_I_2210).
8) Isopentenyl diphosphate <=> Dimethylallyl diphosphate (R01123, EC 5.3.3.2). Catalysed by isopentenyl-diphosphate Delta-isomerase: idi (AWOD_I_2282).

## Thiamine biosynthesis, prokaryotes, AIR (+ DXP/tyrosine) => TMP/TPP (module M00127, complete in this genome)
1) Sulfur-carrier protein <=> Adenylyl-[sulfur-carrier protein]. Sulfur-carrier protein + ATP <=> Adenylyl-[sulfur-carrier protein] + Diphosphate (R07459, EC 2.7.7.73). Catalysed by sulfur carrier protein ThiS adenylyltransferase: thiF (AWOD_I_0034).
2) Adenylyl-[sulfur-carrier protein] <=> Thiocarboxy-[sulfur-carrier protein]. [Enzyme]-S-sulfanylcysteine + Adenylyl-[sulfur-carrier protein] + Reduced acceptor <=> AMP + Thiocarboxy-[sulfur-carrier protein] + [Enzyme]-cysteine + Acceptor (R07461, EC 2.8.1.4). Catalysed by tRNA uracil 4-sulfurtransferase: thiI (AWOD_I_0685).
3) New starting compound: L-Tyrosine <=> Iminoglycine. L-Tyrosine + S-Adenosyl-L-methionine + Reduced acceptor <=> Iminoglycine + 4-Cresol + 5'-Deoxyadenosine + L-Methionine + Acceptor (R10246, EC 4.1.99.19). Catalysed by 2-iminoacetate synthase: thiH (AWOD_I_0037).
4) 1-Deoxy-D-xylulose 5-phosphate + Iminoglycine + Thiocarboxy-[sulfur-carrier protein] <=> 2-[(2R,5Z)-2-Carboxy-4-methylthiazol-5(2H)-ylidene]ethyl phosphate. 1-Deoxy-D-xylulose 5-phosphate + Iminoglycine + Thiocarboxy-[sulfur-carrier protein] <=> 2-[(2R,5Z)-2-Carboxy-4-methylthiazol-5(2H)-ylidene]ethyl phosphate + Sulfur-carrier protein + 2 H2O (R10247, EC 2.8.1.10). Catalysed by thiazole synthase: thiG (AWOD_I_0036).
5) 2-[(2R,5Z)-2-Carboxy-4-methylthiazol-5(2H)-ylidene]ethyl phosphate <=> 2-(2-Carboxy-4-methylthiazol-5-yl)ethyl phosphate. Reaction R09977. No gene is listed for this step.
6) New starting compound: Aminoimidazole ribotide <=> 4-Amino-2-methyl-5-(phosphooxymethyl)pyrimidine. Aminoimidazole ribotide + S-Adenosyl-L-methionine <=> 4-Amino-2-methyl-5-(phosphooxymethyl)pyrimidine + 5'-Deoxyadenosine + L-Methionine + Formate + CO (R03472, EC 4.1.99.17). Catalysed by phosphomethylpyrimidine synthase: thiC (AWOD_I_0032).
7) 4-Amino-2-methyl-5-(phosphooxymethyl)pyrimidine <=> 4-Amino-5-hydroxymethyl-2-methylpyrimidine diphosphate. ATP + 4-Amino-2-methyl-5-(phosphooxymethyl)pyrimidine <=> ADP + 4-Amino-5-hydroxymethyl-2-methylpyrimidine diphosphate (R04509, EC 2.7.4.7). Catalysed by hydroxymethylpyrimidine/phosphomethylpyrimidine kinase: thiD (AWOD_II_0328).
8) 4-Amino-5-hydroxymethyl-2-methylpyrimidine diphosphate + 2-(2-Carboxy-4-methylthiazol-5-yl)ethyl phosphate <=> Thiamin monophosphate. 4-Amino-5-hydroxymethyl-2-methylpyrimidine diphosphate + 2-(2-Carboxy-4-methylthiazol-5-yl)ethyl phosphate <=> Thiamin monophosphate + Diphosphate + CO2 (R10712, EC 2.5.1.3). Catalysed by thiamine-phosphate pyrophosphorylase: thiE (AWOD_I_0033).
9) Thiamin monophosphate <=> Thiamin diphosphate. ATP + Thiamin monophosphate <=> ADP + Thiamin diphosphate (R00617, EC 2.7.4.16). Catalysed by thiamine-monophosphate kinase: thiL (AWOD_I_0674).

## Deoxyribonucleotide biosynthesis, ADP/GDP/CDP/UDP => dATP/dGTP/dCTP/dUTP (module M00053, complete in this genome)
1) ADP <=> dADP. dADP + Thioredoxin disulfide + H2O <=> Thioredoxin + ADP (R02017, EC 1.17.4.1). Catalysed by ribonucleoside-diphosphate reductase alpha chain: nrdA (AWOD_I_1517), AWOD_I_1653; ribonucleoside-diphosphate reductase beta chain: nrdB (AWOD_I_1518).
2) dADP <=> dATP. ATP + dADP <=> ADP + dATP (R01137, EC 2.7.4.6). Catalysed by nucleoside-diphosphate kinase: ndk (AWOD_I_0600).
3) New starting compound: GDP <=> dGDP. dGDP + Thioredoxin disulfide + H2O <=> GDP + Thioredoxin (R02019, EC 1.17.4.1). Catalysed by ribonucleoside-diphosphate reductase alpha chain: nrdA, AWOD_I_1653; ribonucleoside-diphosphate reductase beta chain: nrdB.
4) dGDP <=> dGTP. ATP + dGDP <=> ADP + dGTP (R01857, EC 2.7.4.6). Catalysed by nucleoside-diphosphate kinase: ndk.
5) New starting compound: CDP <=> dCDP. dCDP + Thioredoxin disulfide + H2O <=> Thioredoxin + CDP (R02024, EC 1.17.4.1). Catalysed by ribonucleoside-diphosphate reductase alpha chain: nrdA, AWOD_I_1653; ribonucleoside-diphosphate reductase beta chain: nrdB.
6) dCDP <=> dCTP. ATP + dCDP <=> ADP + dCTP (R02326, EC 2.7.4.6). Catalysed by nucleoside-diphosphate kinase: ndk.
7) New starting compound: UDP <=> dUDP. dUDP + Thioredoxin disulfide + H2O <=> Thioredoxin + UDP (R02018, EC 1.17.4.1). Catalysed by ribonucleoside-diphosphate reductase alpha chain: nrdA, AWOD_I_1653; ribonucleoside-diphosphate reductase beta chain: nrdB.
8) dUDP <=> dUTP. ATP + dUDP <=> ADP + dUTP (R02331, EC 2.7.4.6). Catalysed by nucleoside-diphosphate kinase: ndk.

## Gluconeogenesis, oxaloacetate => fructose-6P (module M00003, complete in this genome)
1) Oxaloacetate <=> Phosphoenolpyruvate. ATP + Oxaloacetate <=> ADP + Phosphoenolpyruvate + CO2 (R00341, EC 4.1.1.49). Catalysed by phosphoenolpyruvate carboxykinase (ATP): pckA (AWOD_I_2561).
2) Phosphoenolpyruvate <=> 2-Phospho-D-glycerate. 2-Phospho-D-glycerate <=> Phosphoenolpyruvate + H2O (R00658, EC 4.2.1.11). Catalysed by enolase 1/2/3: eno (AWOD_I_2155).
3) 2-Phospho-D-glycerate <=> 3-Phospho-D-glycerate (R01518, EC 5.4.2.12). Catalysed by 2,3-bisphosphoglycerate-independent phosphoglycerate mutase: gpmI (AWOD_I_2473).
4) 3-Phospho-D-glycerate <=> 3-Phospho-D-glyceroyl phosphate. ATP + 3-Phospho-D-glycerate <=> ADP + 3-Phospho-D-glyceroyl phosphate (R01512, EC 2.7.2.3). Catalysed by phosphoglycerate kinase: pgk (AWOD_I_2242).
5) 3-Phospho-D-glyceroyl phosphate <=> D-Glyceraldehyde 3-phosphate. D-Glyceraldehyde 3-phosphate + Orthophosphate + NAD+ <=> 3-Phospho-D-glyceroyl phosphate + NADH + H+ (R01061, EC 1.2.1.12). Catalysed by glyceraldehyde 3-phosphate dehydrogenase (phosphorylating): gap (AWOD_I_0895).
6) D-Glyceraldehyde 3-phosphate <=> Glycerone phosphate (R01015, EC 5.3.1.1). Catalysed by triosephosphate isomerase (TIM): tpiA (AWOD_I_2468).
7) Glycerone phosphate + D-Glyceraldehyde 3-phosphate <=> D-Fructose 1,6-bisphosphate. D-Fructose 1,6-bisphosphate <=> Glycerone phosphate + D-Glyceraldehyde 3-phosphate (R01068, EC 4.1.2.13). Catalysed by fructose-bisphosphate aldolase, class II: fbaA (AWOD_I_2241).
8) D-Fructose 1,6-bisphosphate <=> D-Fructose 6-phosphate. D-Fructose 1,6-bisphosphate + H2O <=> D-Fructose 6-phosphate + Orthophosphate (R00762, EC 3.1.3.11). Catalysed by fructose-1,6-bisphosphatase II: glpX (AWOD_I_2465); fructose-1,6-bisphosphatase I: fbp (AWOD_I_2414).

## PreQ1 biosynthesis, GTP => 7-Aminomethyl-7-deazaguanine (module M00988, complete in this genome)
1) GTP <=> Formamidopyrimidine nucleoside triphosphate. Reaction R00428 (folE), as in step 1 of module M00126.
2) Formamidopyrimidine nucleoside triphosphate <=> 2,5-Diaminopyrimidine nucleoside triphosphate. Reaction R05046 (folE), as in step 2 of module M00126.
3) 2,5-Diaminopyrimidine nucleoside triphosphate <=> 2,5-Diamino-6-(5'-triphosphoryl-3',4'-trihydroxy-2'-oxopentyl)-amino-4-oxopyrimidine. Reaction R05048 (folE), as in step 3 of module M00126.
4) 2,5-Diamino-6-(5'-triphosphoryl-3',4'-trihydroxy-2'-oxopentyl)-amino-4-oxopyrimidine <=> 7,8-Dihydroneopterin 3'-triphosphate. Reaction R04639 (folE), as in step 4 of module M00126.
5) 7,8-Dihydroneopterin 3'-triphosphate <=> 6-Carboxy-5,6,7,8-tetrahydropterin. 7,8-Dihydroneopterin 3'-triphosphate + H2O <=> 6-Carboxy-5,6,7,8-tetrahydropterin + Acetaldehyde + Triphosphate (R09959, EC 4.1.2.50). Catalysed by 6-pyruvoyltetrahydropterin/6-carboxytetrahydropterin synthase: AWOD_I_1149.
